Chlorocyclohexane and chlorobenzene degradation - Legionella pneumophila subsp. pneumophila Thunder Bay
KEGG pathway lpm00361
Organism: Legionella pneumophila subsp. pneumophila Thunder Bay (Prokaryotes > Bacteria > other Gammaproteobacteria > Legionella)
Projected from a reference pathway through KEGG orthologs, so not all of it need apply to this organism.
Class: Metabolism > Xenobiotics biodegradation and metabolism

Reactions:
2,5-Dichloro-carboxymethylenebut-2-en-4-olide => 2,5-Dichloro-4-oxohex-2-enedioate. 2,5-Dichloro-carboxymethylenebut-2-en-4-olide + H2O <=> 2,5-Dichloro-4-oxohex-2-enedioate (R06835, EC 3.1.1.45). Catalysed by carboxymethylenebutenolidase: LP6_1613.
cis-2-Chloro-4-carboxymethylenebut-2-en-1,4-olide => 2-Chloromaleylacetate. cis-2-Chloro-4-carboxymethylenebut-2-en-1,4-olide + H2O <=> 2-Chloromaleylacetate (R05511, EC 3.1.1.45). Catalysed by carboxymethylenebutenolidase: LP6_1613.
trans-4-Carboxymethylenebut-2-en-4-olide => 2-Maleylacetate. trans-4-Carboxymethylenebut-2-en-4-olide + H2O <=> 2-Maleylacetate (R06838, EC 3.1.1.45). Catalysed by carboxymethylenebutenolidase: LP6_1613.
cis-4-Carboxymethylenebut-2-en-4-olide => 2-Maleylacetate. cis-4-Carboxymethylenebut-2-en-4-olide + H2O <=> 2-Maleylacetate (R03893, EC 3.1.1.45). Catalysed by carboxymethylenebutenolidase: LP6_1613.
Protoanemonin => cis-Acetylacrylate. Protoanemonin + H2O <=> cis-Acetylacrylate (R05510, EC 3.1.1.45). Catalysed by carboxymethylenebutenolidase: LP6_1613.
2,3,5-Trichlorodienelactone => 2,3,5-Trichloromaleylacetate. 2,3,5-Trichlorodienelactone + H2O <=> 2,3,5-Trichloromaleylacetate (R09136, EC 3.1.1.45). Catalysed by carboxymethylenebutenolidase: LP6_1613.
